acIII-FNE-F8 (celawson87/reverseEcology): Tyrosine metabolism
Organism: an organism or community that the file does not name
8 reactions and 10 genes.
The model file names no subsystems; reactions are grouped by the subsystem or pathway that their identifiers have in BiGG, VMH, KEGG or MetaCyc, so a group may be only a fragment of its pathway.

1. 3,4-Dihydroxyphenylacetate:oxygen 2,3-oxidoreductase (decyclizing), EC 1.13.11.15
   O2 + Homoprotocatechuate → H+ + 5-Carboxymethyl-2-hydroxymuconic semialdehyde  (cytosol)
   Genes: acIII-FNE-F8_CDS_2835

2. 5-carboxymethyl-2-hydroxymuconic-semialdehyde:NAD+ oxidoreductase, EC 1.1.1.312, 1.2.1.45, 1.2.1.60
   H2O + NAD + 5-Carboxymethyl-2-hydroxymuconic semialdehyde → NADH + 2 H+ + 5-Carboxymethyl-2-hydroxymuconate  (cytosol)
   Genes: acIII-FNE-F8_CDS_3032 or acIII-FNE-F8_CDS_4762

3. 5-Carboxymethyl-2-hydroxymuconate, EC 5.3.3.10
   5-Carboxymethyl-2-hydroxymuconate ⇌ 5-Carboxy-2-oxohept-3-enedioate  (cytosol)
   Genes: acIII-FNE-F8_CDS_2834 or acIII-FNE-F8_CDS_4764

4. 5-Oxopent-3-ene-1,2,5-tricarboxylate carboxy-lyase, EC 4.1.1.68
   H+ + 5-Carboxy-2-oxohept-3-enedioate → CO2 + 2-Hydroxyhepta-2,4-dienedioate  (cytosol)
   Genes: acIII-FNE-F8_CDS_3034

5. rxn02885, EC 5.3.2.M1, 5.3.3.-
   2-Hydroxyhepta-2,4-dienedioate → 2-Oxohept-3-enedioate  (cytosol)
   Genes: acIII-FNE-F8_CDS_3034

6. rxn02883, EC 4.2.1.-
   2,4-Dihydroxyhept-2-enedioate → H2O + 2-Oxohept-3-enedioate  (cytosol)
   Genes: acIII-FNE-F8_CDS_4760 or acIII-FNE-F8_CDS_2833

7. rxn01203, EC 4.1.2.-
   2,4-Dihydroxyhept-2-enedioate → Pyruvate + 4-Oxobutanoate  (cytosol)
   Genes: acIII-FNE-F8_CDS_2832

8. L-Tyrosine carboxy-lyase, EC 4.1.1.25, 4.1.1.28
   H+ + L-Tyrosine → CO2 + Tyramine  (cytosol)
   Genes: acIII-FNE-F8_CDS_3675